One subsystem of AGORA 1.03 Slackia piriformis YIT 12062, a genome-scale metabolic model of Slackia piriformis YIT 12062: 102 reactions and 45 genes.

1. acetate transporter
   acetate [extracellular space] <=> acetate [cytosol]

2. Adenosylcobalamin transport via ABC system
   Adenosylcobalamin [extracellular space] + ATP [cytosol] + H2O [cytosol] => Adenosylcobalamin [cytosol] + ADP [cytosol] + H+ [cytosol] + phosphate [cytosol]
   Genes: g.27488.CDS.1277 and unknown genes

3. L-alanyl-L-aspartate transport via ABC system
   L-alanyl-L-aspartate [extracellular space] + ATP [cytosol] + H2O [cytosol] => ADP [cytosol] + L-alanyl-L-aspartate [cytosol] + H+ [cytosol] + phosphate [cytosol]
   Genes: g.27488.CDS.1142

4. L-alanyl-L-glutamine transport via ABC system
   L-alanyl-L-glutamine [extracellular space] + ATP [cytosol] + H2O [cytosol] => ADP [cytosol] + L-alanyl-L-glutamine [cytosol] + H+ [cytosol] + phosphate [cytosol]
   Genes: g.27488.CDS.1142

5. L-alanyl-L-glutamate transport via ABC system
   L-alanyl-L-glutamate [extracellular space] + ATP [cytosol] + H2O [cytosol] => ADP [cytosol] + L-alanyl-L-glutamate [cytosol] + H+ [cytosol] + phosphate [cytosol]
   Genes: g.27488.CDS.1142

6. L-alanylglycine transport via ABC system
   L-alanylglycine [extracellular space] + ATP [cytosol] + H2O [cytosol] => ADP [cytosol] + L-alanylglycine [cytosol] + H+ [cytosol] + phosphate [cytosol]
   Genes: g.27488.CDS.1142

7. L-alanyl-L-histidine transport via ABC system
   L-alanyl-L-histidine [extracellular space] + ATP [cytosol] + H2O [cytosol] => ADP [cytosol] + L-alanyl-L-histidine [cytosol] + H+ [cytosol] + phosphate [cytosol]
   Genes: g.27488.CDS.1142

8. L-alanyl-L-leucine transport via ABC system
   L-alanyl-L-leucine [extracellular space] + ATP [cytosol] + H2O [cytosol] => ADP [cytosol] + L-alanyl-L-leucine [cytosol] + H+ [cytosol] + phosphate [cytosol]
   Genes: g.27488.CDS.1142

9. L-alanyl-L-threonine transport via ABC system
   L-alanyl-L-threonine [extracellular space] + ATP [cytosol] + H2O [cytosol] => ADP [cytosol] + L-alanyl-L-threonine [cytosol] + H+ [cytosol] + phosphate [cytosol]
   Genes: g.27488.CDS.1142

10. L-Alanine Reversible Transport via Proton Symport
   L-alanine [extracellular space] + H+ [extracellular space] <=> L-alanine [cytosol] + H+ [cytosol]

11. L arginine transport in via proton symport
   L-argininium(1+) [extracellular space] + H+ [extracellular space] => L-argininium(1+) [cytosol] + H+ [cytosol]

12. Y+Lat2 Utilized Transport
   L-argininium(1+) [extracellular space] + Ornithine [cytosol] <=> L-argininium(1+) [cytosol] + Ornithine [extracellular space]
   Genes: g.27488.CDS.916 or g.27488.CDS.1929 or g.27488.CDS.1416

13. L-asparagine reversible transport via proton symport
   L-asparagine [extracellular space] + H+ [extracellular space] <=> L-asparagine [cytosol] + H+ [cytosol]

14. L-aspartate reversible transport via proton symport
   L-aspartate(1-) [extracellular space] + H+ [extracellular space] <=> L-aspartate(1-) [cytosol] + H+ [cytosol]

15. Biotin transport via ABC system
   ATP [cytosol] + Biotin [extracellular space] + H2O [cytosol] => ADP [cytosol] + Biotin [cytosol] + H+ [cytosol] + phosphate [cytosol]
   Genes: g.27488.CDS.1404

16. Calcium transport via proton antiport, irreversible
   calcium(2+) [extracellular space] + H+ [cytosol] => calcium(2+) [cytosol] + H+ [extracellular space]
   Genes: unknown gene

17. Cob(1)alamin transport via ABC system, EC 3.6.3.33
   ATP [cytosol] + Cob(I)alamin [extracellular space] + H2O [cytosol] => ADP [cytosol] + Cob(I)alamin [cytosol] + H+ [cytosol] + phosphate [cytosol]
   Genes: g.27488.CDS.1277 and unknown genes

18. Cob(II)alamin transport via ABC system
   ATP [cytosol] + Cob(II)alamin [extracellular space] + H2O [cytosol] => ADP [cytosol] + Cob(II)alamin [cytosol] + H+ [cytosol] + phosphate [cytosol]
   Genes: unknown genes and g.27488.CDS.1277

19. cadmium transport out via ABC system, EC 3.6.3.3, 3.6.3.46
   ATP [cytosol] + Cadmium [cytosol] + H2O [cytosol] => ADP [cytosol] + Cadmium [extracellular space] + H+ [cytosol] + phosphate [cytosol]
   Genes: g.27488.CDS.917 or g.27488.CDS.1810

20. L-cysteinylglycine transport via ABC system
   ATP [cytosol] + L-cysteinylglycine [extracellular space] + H2O [cytosol] => ADP [cytosol] + L-cysteinylglycine [cytosol] + H+ [cytosol] + phosphate [cytosol]
   Genes: g.27488.CDS.1142

21. CO2 Transporter via Diffusion
   CO2 [extracellular space] <=> CO2 [cytosol]
   Genes: unknown gene

22. cobalt transport in/out via permease (no H+)
   Co2+ [cytosol] <=> Co2+ [extracellular space]
   Genes: unknown gene

23. L-cysteine reversible transport via proton symport
   L-cysteine [extracellular space] + H+ [extracellular space] <=> L-cysteine [cytosol] + H+ [cytosol]

24. M-diaminopimelic acid ABC transport
   meso-2,6-Diaminoheptanedioate [extracellular space] + ATP [cytosol] + H2O [cytosol] => meso-2,6-Diaminoheptanedioate [cytosol] + ADP [cytosol] + H+ [cytosol] + phosphate [cytosol]
   Genes: unknown gene

25. Fatty acid (dodecanoate) transport via facilitated irreversible diffusion
   laurate [extracellular space] <=> laurate [cytosol]
   Genes: unknown gene

26. iron (II) transport via ABC system
   ATP [cytosol] + Fe2+ [extracellular space] + H2O [cytosol] => ADP [cytosol] + Fe2+ [cytosol] + H+ [cytosol] + phosphate [cytosol]
   Genes: g.27488.CDS.1922 or g.27488.CDS.1453

27. iron (III) transport via ABC system, EC 3.6.3.30
   ATP [cytosol] + Fe3+ [extracellular space] + H2O [cytosol] => ADP [cytosol] + Fe3+ [cytosol] + H+ [cytosol] + phosphate [cytosol]
   Genes: unknown gene

28. Folate transport via proton simport
   Folate [extracellular space] + H+ [extracellular space] <=> Folate [cytosol] + H+ [cytosol]
   Genes: unknown gene

29. formate transport in via proton symport
   Formate [extracellular space] + H+ [extracellular space] <=> Formate [cytosol] + H+ [cytosol]
   Genes: g.27488.CDS.1801

30. Glycoaldehydye reversible transport
   glycolaldehyde [extracellular space] <=> glycolaldehyde [cytosol]

31. L-glutamine reversible transport via proton symport
   L-glutamine [extracellular space] + H+ [extracellular space] <=> L-glutamine [cytosol] + H+ [cytosol]

32. L-glutamate transport via proton symport, reversible
   L-glutamate(1-) [extracellular space] + H+ [extracellular space] <=> L-glutamate(1-) [cytosol] + H+ [cytosol]
   Genes: g.27488.CDS.948 or g.27488.CDS.25 or g.27488.CDS.795

33. Glycyl-L-asparagine transport via ABC system
   ATP [cytosol] + Glycyl-L-asparagine [extracellular space] + H2O [cytosol] => ADP [cytosol] + Glycyl-L-asparagine [cytosol] + H+ [cytosol] + phosphate [cytosol]
   Genes: g.27488.CDS.1142

34. Glycyl-L-aspartate transport via ABC system
   ATP [cytosol] + Glycyl-L-aspartate [extracellular space] + H2O [cytosol] => ADP [cytosol] + Glycyl-L-aspartate [cytosol] + H+ [cytosol] + phosphate [cytosol]
   Genes: g.27488.CDS.1142

35. Gly-Cys ABC transporter
   ATP [cytosol] + Gly-Cys [extracellular space] + H2O [cytosol] => ADP [cytosol] + Gly-Cys [cytosol] + H+ [cytosol] + phosphate [cytosol]
   Genes: g.27488.CDS.1142

36. Glycyl-L-glutamine transport via ABC system
   ATP [cytosol] + Glycyl-L-glutamine [extracellular space] + H2O [cytosol] => ADP [cytosol] + Glycyl-L-glutamine [cytosol] + H+ [cytosol] + phosphate [cytosol]
   Genes: g.27488.CDS.1142

37. Glycyl-L-glutamate transport via ABC system
   ATP [cytosol] + Glycyl-L-glutamate [extracellular space] + H2O [cytosol] => ADP [cytosol] + Glycyl-L-glutamate [cytosol] + H+ [cytosol] + phosphate [cytosol]
   Genes: g.27488.CDS.1142

38. Transport of Glycylleucine by the Apical Pept1 Amino Acid Transporters
   Glycylleucine [extracellular space] + H+ [extracellular space] => Glycylleucine [cytosol] + H+ [cytosol]
   Genes: g.27488.CDS.1142

39. Glycyl-L-methionine transport via ABC system
   ATP [cytosol] + Glycyl-L-methionine [extracellular space] + H2O [cytosol] => ADP [cytosol] + Glycyl-L-methionine [cytosol] + H+ [cytosol] + phosphate [cytosol]
   Genes: g.27488.CDS.1142

40. Glycyl-L-phenylalanine transport via ABC system
   ATP [cytosol] + Glycylphenylalanine [extracellular space] + H2O [cytosol] => ADP [cytosol] + Glycylphenylalanine [cytosol] + H+ [cytosol] + phosphate [cytosol]
   Genes: g.27488.CDS.1142

41. Glycyl-L-proline transport via ABC system
   ATP [cytosol] + Glycylproline [extracellular space] + H2O [cytosol] => ADP [cytosol] + Glycylproline [cytosol] + H+ [cytosol] + phosphate [cytosol]
   Genes: g.27488.CDS.1142

42. Glycyl-L-tyrosine transport via ABC system
   ATP [cytosol] + Glycyl-L-tyrosine [extracellular space] + H2O [cytosol] => ADP [cytosol] + Glycyl-L-tyrosine [cytosol] + H+ [cytosol] + phosphate [cytosol]
   Genes: g.27488.CDS.1142

43. glycine reversible transport via sodium symport
   Glycine [extracellular space] + Sodium [extracellular space] <=> Glycine [cytosol] + Sodium [cytosol]
   Genes: g.27488.CDS.38

44. guanine transport in via proton symport reversible
   Guanine [extracellular space] + H+ [extracellular space] <=> Guanine [cytosol] + H+ [cytosol]

45. H2O Transport via Diffusion
   H2O [extracellular space] <=> H2O [cytosol]
   Genes: unknown gene

46. Heme transport via ABC system, EC 3.6.3.41
   ATP [cytosol] + H2O [cytosol] + Protoheme [extracellular space] => ADP [cytosol] + H+ [cytosol] + Protoheme [cytosol] + phosphate [cytosol]
   Genes: unknown gene

47. Mercury (Hg+2) ABC transporter
   ATP [cytosol] + H2O [cytosol] + Hg2+ [cytosol] => ADP [cytosol] + H+ [cytosol] + Hg2+ [extracellular space] + phosphate [cytosol]
   Genes: g.27488.CDS.917 or g.27488.CDS.1810

48. L-histidine reversible transport via proton symport
   H+ [extracellular space] + L-histidine [extracellular space] <=> H+ [cytosol] + L-histidine [cytosol]

49. Hypoxanthine Transport
   Hypoxanthine [extracellular space] <=> Hypoxanthine [cytosol]
   Genes: g.27488.CDS.858

50. L-isoleucine transport via ABC system
   ATP [cytosol] + H2O [cytosol] + L-isoleucine [extracellular space] => ADP [cytosol] + H+ [cytosol] + L-isoleucine [cytosol] + phosphate [cytosol]
   Genes: unknown gene

51. L-leucine reversible transport via proton symport
   H+ [extracellular space] + L-leucine [extracellular space] <=> H+ [cytosol] + L-leucine [cytosol]

52. L-lysine reversible transport via proton symport
   H+ [extracellular space] + L-lysinium(1+) [extracellular space] <=> H+ [cytosol] + L-lysinium(1+) [cytosol]

53. L-methionyl-L-alanine transport via ABC system
   ATP [cytosol] + H2O [cytosol] + L-methionyl-L-alanine [extracellular space] => ADP [cytosol] + H+ [cytosol] + L-methionyl-L-alanine [cytosol] + phosphate [cytosol]
   Genes: g.27488.CDS.1142

54. D-methionine transport via ABC system
   ATP [cytosol] + H2O [cytosol] + D-Methionine [extracellular space] => ADP [cytosol] + H+ [cytosol] + D-Methionine [cytosol] + phosphate [cytosol]
   Genes: g.27488.CDS.181 and g.27488.CDS.215 and unknown gene

55. L-methionine S-oxide transport via ABC system
   ATP [cytosol] + H2O [cytosol] + L-Methionine Sulfoxide [extracellular space] => ADP [cytosol] + H+ [cytosol] + L-Methionine Sulfoxide [cytosol] + phosphate [cytosol]
   Genes: unknown gene and g.27488.CDS.181 and g.27488.CDS.215

56. L-methionine R-oxide transport via ABC system
   ATP [cytosol] + H2O [cytosol] + L-methionine-R-sulfoxide [extracellular space] => ADP [cytosol] + H+ [cytosol] + L-methionine-R-sulfoxide [cytosol] + phosphate [cytosol]
   Genes: unknown gene and g.27488.CDS.181 and g.27488.CDS.215

57. L-methionine transport via ABC system
   ATP [cytosol] + H2O [cytosol] + L-methionine [extracellular space] => ADP [cytosol] + H+ [cytosol] + L-methionine [cytosol] + phosphate [cytosol]
   Genes: g.27488.CDS.181 and g.27488.CDS.215 and unknown gene

58. Menaquinone secretion (menaquinone 7)
   Menaquinone 7 [extracellular space] => Menaquinone 7 [cytosol]
   Genes: unknown gene

59. manganese transport in via proton symport
   H+ [extracellular space] + Mn2+ [extracellular space] => H+ [cytosol] + Mn2+ [cytosol]
   Genes: unknown gene

60. Nicotinic acid transport by proton symport reversible
   H+ [cytosol] + Nicotinate [cytosol] <=> H+ [extracellular space] + Nicotinate [extracellular space]

61. Sodium Proton Antiporter (H:Na Is 1:1)
   H+ [extracellular space] + Sodium [cytosol] <=> H+ [cytosol] + Sodium [extracellular space]
   Genes: g.27488.CDS.497 or (g.27488.CDS.1543 or g.27488.CDS.715) or ((g.27488.CDS.715 or g.27488.CDS.1543) and g.27488.CDS.1163)

62. Transport of Ammonium ion
   Ammonium [extracellular space] <=> Ammonium [cytosol]
   Genes: g.27488.CDS.81

63. nitrate transport via ABC system
   ATP [cytosol] + H2O [cytosol] + Nitrate [extracellular space] => ADP [cytosol] + H+ [cytosol] + Nitrate [cytosol] + phosphate [cytosol]
   Genes: g.27488.CDS.869

64. O2 Transport (Diffusion)
   O2 [extracellular space] <=> O2 [cytosol]
   Genes: unknown gene

65. Octadecanoate transport via proton symport
   H+ [extracellular space] + octadecanoate (n-C18:0) [extracellular space] => H+ [cytosol] + octadecanoate (n-C18:0) [cytosol]
   Genes: unknown gene

66. Lead (Pb+2) ABC transporter
   ATP [cytosol] + H2O [cytosol] + Lead [cytosol] => ADP [cytosol] + H+ [cytosol] + Lead [extracellular space] + phosphate [cytosol]
   Genes: g.27488.CDS.1810 or g.27488.CDS.917

67. L-phenylalanine reversible transport via proton symport
   H+ [extracellular space] + L-phenylalanine [extracellular space] <=> H+ [cytosol] + L-phenylalanine [cytosol]

68. phosphate transport via ABC system, EC 3.6.3.27
   ATP [cytosol] + H2O [cytosol] + phosphate [extracellular space] => ADP [cytosol] + H+ [cytosol] + 2 phosphate [cytosol]
   Genes: g.27488.CDS.1863 and g.27488.CDS.1358 and g.27488.CDS.1466 and g.27488.CDS.1765

69. Transport of Orthophosphate
   H+ [extracellular space] + phosphate [extracellular space] <=> H+ [cytosol] + phosphate [cytosol]
   Genes: g.27488.CDS.1168 or g.27488.CDS.747

70. PIt7ir
   3 Sodium [extracellular space] + phosphate [extracellular space] => 3 Sodium [cytosol] + phosphate [cytosol]
   Genes: g.27488.CDS.1837

71. Pantothenate sodium symporter
   Sodium [extracellular space] + (R)-Pantothenate [extracellular space] => Sodium [cytosol] + (R)-Pantothenate [cytosol]
   Genes: g.27488.CDS.1257

72. Diphosphate export via proton symport
   H+ [cytosol] + Diphosphate [cytosol] => H+ [extracellular space] + Diphosphate [extracellular space]
   Genes: g.27488.CDS.747 or g.27488.CDS.1168

73. L-Proline Reversible Transport via Proton Symport
   H+ [extracellular space] + L-proline [extracellular space] <=> H+ [cytosol] + L-proline [cytosol]

74. Na+/Proline-L Symporter
   Sodium [extracellular space] + L-proline [extracellular space] => Sodium [cytosol] + L-proline [cytosol]
   Genes: g.27488.CDS.1841 or g.27488.CDS.1374

75. Pyridoxamine transport via ECF transporter
   ATP [cytosol] + H2O [cytosol] + Pyridoxamine [extracellular space] => ADP [cytosol] + H+ [cytosol] + phosphate [cytosol] + Pyridoxamine [cytosol]

76. Pyridoxine transport via ECF transporter
   ATP [cytosol] + H2O [cytosol] + Pyridoxine [extracellular space] => ADP [cytosol] + H+ [cytosol] + phosphate [cytosol] + Pyridoxine [cytosol]

77. Pyridoxal transport via ECF transporter
   ATP [cytosol] + H2O [cytosol] + Pyridoxal [extracellular space] => ADP [cytosol] + H+ [cytosol] + phosphate [cytosol] + Pyridoxal [cytosol]

78. riboflavin transport in via proton symport reversible
   H+ [extracellular space] + Riboflavin [extracellular space] <=> H+ [cytosol] + Riboflavin [cytosol]
   Genes: g.27488.CDS.1045

79. Siroheme transport via ABC system
   ATP [cytosol] + H2O [cytosol] + Siroheme [extracellular space] => ADP [cytosol] + H+ [cytosol] + phosphate [cytosol] + Siroheme [cytosol]

80. sulfate transport in via proton symport
   H+ [extracellular space] + sulfate [extracellular space] <=> H+ [cytosol] + sulfate [cytosol]
   Genes: g.27488.CDS.839

81. spermidine transport via ABC system, EC 3.6.3.31
   ATP [cytosol] + H2O [cytosol] + Spermidine [extracellular space] => ADP [cytosol] + H+ [cytosol] + phosphate [cytosol] + Spermidine [cytosol]
   Genes: unknown gene

82. succinate transport via proton symport
   H+ [extracellular space] + Succinate [extracellular space] <=> H+ [cytosol] + Succinate [cytosol]

83. taurine transport via ABC system, EC 3.6.3.36
   ATP [cytosol] + H2O [cytosol] + Taurine [extracellular space] => ADP [cytosol] + H+ [cytosol] + phosphate [cytosol] + Taurine [cytosol]
   Genes: g.27488.CDS.869

84. thiamine transport via ABC system
   ATP [cytosol] + H2O [cytosol] + Thiamin [extracellular space] => ADP [cytosol] + H+ [cytosol] + phosphate [cytosol] + Thiamin [cytosol]
   Genes: unknown gene

85. L-threonine reversible transport via proton symport
   H+ [extracellular space] + L-threonine [extracellular space] <=> H+ [cytosol] + L-threonine [cytosol]

86. L-tryptophan reversible transport via proton symport
   H+ [extracellular space] + L-tryptophan [extracellular space] <=> H+ [cytosol] + L-tryptophan [cytosol]
   Genes: unknown gene

87. Tetradecanoate transport via proton symport
   H+ [extracellular space] + tetradecanoate (n-C14:0) [extracellular space] => H+ [cytosol] + tetradecanoate (n-C14:0) [cytosol]
   Genes: unknown gene

88. L-tyrosine reversible transport via proton symport
   H+ [extracellular space] + L-tyrosine [extracellular space] <=> H+ [cytosol] + L-tyrosine [cytosol]

89. uracil transport in via proton symport
   H+ [extracellular space] + uracil [extracellular space] => H+ [cytosol] + uracil [cytosol]
   Genes: g.27488.CDS.99

90. L-valine transport via ABC system
   ATP [cytosol] + H2O [cytosol] + L-valine [extracellular space] => ADP [cytosol] + H+ [cytosol] + phosphate [cytosol] + L-valine [cytosol]
   Genes: unknown gene

91. xanthine transport in via proton symport
   H+ [extracellular space] + Xanthine [extracellular space] <=> H+ [cytosol] + Xanthine [cytosol]
   Genes: g.27488.CDS.1247

92. Major Facilitator (Mfs) Tcdb:2.A.18.6.3
   L-glutamate(1-) [extracellular space] + Sodium [extracellular space] => L-glutamate(1-) [cytosol] + Sodium [cytosol]
   Genes: g.27488.CDS.948 or g.27488.CDS.25 or g.27488.CDS.795

93. Major Facilitator(MFS) TCDB:2.A.1.14.6
   Chloride [extracellular space] <=> Chloride [cytosol]
   Genes: unknown gene

94. Copper transport via ABC system, EC 3.6.3.4
   ATP [cytosol] + Cu2+ [extracellular space] + H2O [cytosol] => ADP [cytosol] + Cu2+ [cytosol] + H+ [cytosol] + phosphate [cytosol]
   Genes: g.27488.CDS.1810 or g.27488.CDS.917

95. Copper export via ATPase, EC 3.6.3, 3.6.3.4
   ATP [cytosol] + Cu2+ [cytosol] + H2O [cytosol] => ADP [cytosol] + Cu2+ [extracellular space] + H+ [cytosol] + phosphate [cytosol]
   Genes: g.27488.CDS.1810 or g.27488.CDS.917

96. H+/K+ Gastric/Non-Gastric P-ATPase And ABC ATPase, EC 3.6.3.10, 3.6.3.12
   ATP [cytosol] + H2O [cytosol] + potassium [extracellular space] => ADP [cytosol] + H+ [extracellular space] + potassium [cytosol] + phosphate [cytosol]
   Genes: g.27488.CDS.591 or g.27488.CDS.479 or g.27488.CDS.174

97. potassium proton antiporter
   H+ [extracellular space] + potassium [cytosol] <=> H+ [cytosol] + potassium [extracellular space]
   Genes: g.27488.CDS.856 or (g.27488.CDS.1407 or g.27488.CDS.1552)

98. Zinc transport out via antiport
   H+ [extracellular space] + potassium [extracellular space] + Zinc [cytosol] <=> H+ [cytosol] + potassium [cytosol] + Zinc [extracellular space]
   Genes: unknown gene

99. magnesium transport via ABC system, EC 3.6.3.2
   ATP [cytosol] + H2O [cytosol] + magnesium [extracellular space] => ADP [cytosol] + H+ [cytosol] + magnesium [cytosol] + phosphate [cytosol]
   Genes: unknown gene

100. magnesium transport in/out via permease (no H+)
   magnesium [cytosol] <=> magnesium [extracellular space]
   Genes: g.27488.CDS.1905

101. nitrite transport in via proton symport, irreversible
   H+ [extracellular space] + Nitrite [extracellular space] => H+ [cytosol] + Nitrite [cytosol]

102. nitrate transport in via nitrite antiport
   Nitrite [cytosol] + Nitrate [extracellular space] => Nitrite [extracellular space] + Nitrate [cytosol]

Genes: g.27488.CDS.1277, g.27488.CDS.1142, g.27488.CDS.1404, g.27488.CDS.917, g.27488.CDS.1810, g.27488.CDS.1922, g.27488.CDS.1453, g.27488.CDS.1801, g.27488.CDS.948, g.27488.CDS.25, g.27488.CDS.795, g.27488.CDS.38, g.27488.CDS.591, g.27488.CDS.479, g.27488.CDS.174, g.27488.CDS.858, g.27488.CDS.856, g.27488.CDS.1407, g.27488.CDS.1552, g.27488.CDS.181, g.27488.CDS.215, g.27488.CDS.1905, g.27488.CDS.497, g.27488.CDS.1543, g.27488.CDS.715, g.27488.CDS.1163, g.27488.CDS.81, g.27488.CDS.869, g.27488.CDS.1863, g.27488.CDS.1358, g.27488.CDS.1466, g.27488.CDS.1765, g.27488.CDS.1168, g.27488.CDS.747, g.27488.CDS.1837, g.27488.CDS.1257, g.27488.CDS.1841, g.27488.CDS.1374, g.27488.CDS.1045, g.27488.CDS.839, g.27488.CDS.99, g.27488.CDS.1247, g.27488.CDS.916, g.27488.CDS.1929, g.27488.CDS.1416

Subsystem: Transport, extracellular